Biosynthesis of secondary metabolites - Paenibacillus nuruki (part 2 of 3)
KEGG pathway pnk01110
Organism: Paenibacillus nuruki (Prokaryotes > Bacteria > Bacilli > Paenibacillus)
Derived from the reference map by orthology, which does not show that the pathway is active here.

## Tryptophan biosynthesis, chorismate => tryptophan (module M00023, partly present)
5. Indoleglycerol phosphate <=> L-Tryptophan. L-Serine + Indoleglycerol phosphate <=> L-Tryptophan + D-Glyceraldehyde 3-phosphate + H2O (R02722, EC 4.2.1.20). Catalysed by tryptophan synthase alpha chain: trpA (AASFL403_05025); tryptophan synthase beta chain: trpB (AASFL403_05020).

## Ornithine-ammonia cycle (module M00978, partly present)
1. Ammonia <=> L-Glutamine. ATP + L-Glutamate + Ammonia <=> ADP + Orthophosphate + L-Glutamine (R00253, EC 6.3.1.2). Catalysed by glutamine synthetase: glnA (AASFL403_06020), glnA (AASFL403_12450).
2. L-Glutamine <=> Carbamoyl phosphate. 2 ATP + L-Glutamine + HCO3- + H2O <=> 2 ADP + Orthophosphate + L-Glutamate + Carbamoyl phosphate (R00575, EC 6.3.5.5). Catalysed by carbamoyl-phosphate synthase large subunit: carB (AASFL403_03775); carbamoyl-phosphate synthase small subunit: AASFL403_03770.
3. Carbamoyl phosphate <=> L-Citrulline. Carbamoyl phosphate + L-Ornithine <=> Orthophosphate + L-Citrulline (R01398, EC 2.1.3.3). Catalysed by ornithine carbamoyltransferase: argF (AASFL403_21990).
4. L-Citrulline <=> N-(L-Arginino)succinate. ATP + L-Citrulline + L-Aspartate <=> AMP + Diphosphate + N-(L-Arginino)succinate (R01954, EC 6.3.4.5). Catalysed by argininosuccinate synthase: argG (AASFL403_21995).
5. N-(L-Arginino)succinate <=> L-Arginine. N-(L-Arginino)succinate <=> Fumarate + L-Arginine (R01086, EC 4.3.2.1). Catalysed by argininosuccinate lyase: argH (AASFL403_22000).
6. L-Arginine <=> CO2 + Ammonia. Reaction R13308. No gene is listed for this step.

## Glyoxylate cycle (module M00012, partly present)
1. Acetyl-CoA + Oxaloacetate <=> Citrate. Citrate + CoA <=> Acetyl-CoA + H2O + Oxaloacetate (R00351, EC 2.3.3.5). Catalysed by 2-methylcitrate synthase: AASFL403_11585.
2. Citrate <=> cis-Aconitate. Citrate <=> cis-Aconitate + H2O (R01325, EC 4.2.1.3). Catalysed by aconitate hydratase A / 2-methylisocitrate dehydratase: acnA (AASFL403_16250).
3. cis-Aconitate <=> Isocitrate. Isocitrate <=> cis-Aconitate + H2O (R01900, EC 4.2.1.3). Catalysed by aconitate hydratase A / 2-methylisocitrate dehydratase: acnA.
4. Isocitrate <=> Glyoxylate. Reaction R00479. No gene is listed for this step.
5. Acetyl-CoA + Glyoxylate => (S)-Malate. Reaction R00472 or R00473 then R10612. No gene is listed for this step.
6. (S)-Malate <=> Oxaloacetate. (S)-Malate + NAD+ <=> Oxaloacetate + NADH + H+ (R00342, EC 1.1.1.37). Catalysed by malate dehydrogenase: mdh (AASFL403_11575).

## Staphyloferrin B biosynthesis, L-serine => staphyloferrin B (module M00875, partly present)
1. L-Serine <=> O-Phospho-L-serine. Reaction R12344. No gene is listed for this step.
2. O-Phospho-L-serine <=> N-[(2S)-2-Amino-2-carboxyethyl]-L-glutamate. Reaction R11705. No gene is listed for this step.
3. N-[(2S)-2-Amino-2-carboxyethyl]-L-glutamate <=> L-2,3-Diaminopropanoate. Reaction R11655. No gene is listed for this step.
4. L-2,3-Diaminopropanoate + Citrate <=> 2-[(L-Alanin-3-ylcarbamoyl)methyl]-2-hydroxybutanedioate. ATP + L-2,3-Diaminopropanoate + Citrate <=> AMP + Diphosphate + 2-[(L-Alanin-3-ylcarbamoyl)methyl]-2-hydroxybutanedioate (R12308, EC 6.3.2.54). Catalysed by L-2,3-diaminopropanoate---citrate ligase: AASFL403_08175.
5. 2-[(L-Alanin-3-ylcarbamoyl)methyl]-2-hydroxybutanedioate <=> 2-[(2-Aminoethylcarbamoyl)methyl]-2-hydroxybutanedioate. 2-[(L-Alanin-3-ylcarbamoyl)methyl]-2-hydroxybutanedioate <=> 2-[(2-Aminoethylcarbamoyl)methyl]-2-hydroxybutanedioate + CO2 (R12309, EC 4.1.1.117). Catalysed by 2-[(L-alanin-3-ylcarbamoyl)methyl]-2-hydroxybutanedioate decarboxylase: AASFL403_08160.
6. 2-[(2-Aminoethylcarbamoyl)methyl]-2-hydroxybutanedioate <=> 2-[(L-Alanin-3-ylcarbamoyl)methyl]-3-(2-aminoethylcarbamoyl)-2-hydroxypropanoate. ATP + 2-[(2-Aminoethylcarbamoyl)methyl]-2-hydroxybutanedioate + L-2,3-Diaminopropanoate <=> AMP + Diphosphate + 2-[(L-Alanin-3-ylcarbamoyl)methyl]-3-(2-aminoethylcarbamoyl)-2-hydroxypropanoate (R12311, EC 6.3.2.55). Catalysed by 2-[(L-alanin-3-ylcarbamoyl)methyl]-3-(2-aminoethylcarbamoyl)-2-hydroxypropanoate/diaminobutyryl-citryl-ethanolamine synthase: AASFL403_08170.
7. 2-[(L-Alanin-3-ylcarbamoyl)methyl]-3-(2-aminoethylcarbamoyl)-2-hydroxypropanoate <=> Staphyloferrin B. ATP + 2-[(L-Alanin-3-ylcarbamoyl)methyl]-3-(2-aminoethylcarbamoyl)-2-hydroxypropanoate + 2-Oxoglutarate <=> AMP + Diphosphate + Staphyloferrin B (R12312, EC 6.3.2.56). Catalysed by staphyloferrin B/achromobactin synthase: AASFL403_08155.

## Phenylalanine biosynthesis, chorismate => phenylpyruvate => phenylalanine (module M00024, partly present)
1. Chorismate <=> Prephenate (R01715, EC 5.4.99.5). Catalysed by chorismate mutase: aroH (AASFL403_04995); chorismate mutase: AASFL403_01900.
2. Prephenate <=> Phenylpyruvate. Prephenate <=> Phenylpyruvate + H2O + CO2 (R01373, EC 4.2.1.51). Catalysed by prephenate dehydratase: pheA (AASFL403_01915).
3. Phenylpyruvate <=> L-Phenylalanine. L-Phenylalanine + 2-Oxoglutarate <=> Phenylpyruvate + L-Glutamate (R00694, EC 2.6.1.9). Catalysed by histidinol-phosphate aminotransferase: hisC.

## Trehalose biosynthesis, D-glucose-1P => trehalose (module M00565, partly present)
1. D-Glucose 1-phosphate <=> ADP-glucose. ATP + D-Glucose 1-phosphate <=> Diphosphate + ADP-glucose (R00948, EC 2.7.7.27). Catalysed by glucose-1-phosphate adenylyltransferase: AASFL403_06320, glgD (AASFL403_08925), AASFL403_08930.
2. ADP-glucose <=> Amylose. ADP-glucose + Amylose <=> ADP + Amylose (R02421, EC 2.4.1.21). Catalysed by starch synthase: glgA (AASFL403_06330).
3. Amylose <=> Starch (R02110, EC 2.4.1.18). Catalysed by 1,4-alpha-glucan branching enzyme: glgB (AASFL403_06325).
4. Starch <=> Maltodextrin. Reaction R11261. No gene is listed for this step.
5. Maltodextrin <=> 1-alpha-D-[(1->4)-alpha-D-Glucosyl](n-1)-alpha-D-glucopyranoside. Reaction R01824. No gene is listed for this step.
6. 1-alpha-D-[(1->4)-alpha-D-Glucosyl](n-1)-alpha-D-glucopyranoside <=> alpha,alpha-Trehalose. Reaction R11256. No gene is listed for this step.

## Further reactions
  trans-Anhydromevalonate 5-phosphate <=> Isopentenyl phosphate. trans-Anhydromevalonate 5-phosphate <=> Isopentenyl phosphate + CO2 (R12895, EC 4.1.1.126). Catalysed by flavin prenyltransferase: ubiX (AASFL403_04960).
  2-Phosphoglycolate <=> Glycolate. 2-Phosphoglycolate + H2O <=> Glycolate + Orthophosphate (R01334, EC 3.1.3.18). Catalysed by phosphoglycolate phosphatase: AASFL403_02235, AASFL403_11640.
  Hydrogen peroxide <=> Oxygen. 2 Hydrogen peroxide <=> Oxygen + 2 H2O (R00009, EC 1.11.1.6). Catalysed by catalase: AASFL403_09310, AASFL403_21165.
  Glycine <=> L-Serine. 5,10-Methylenetetrahydrofolate + Glycine + H2O <=> Tetrahydrofolate + L-Serine (R00945, EC 2.1.2.1). Catalysed by glycine hydroxymethyltransferase: AASFL403_21625.
  Glycine <=> Ammonia. Glycine + Tetrahydrofolate + NAD+ <=> 5,10-Methylenetetrahydrofolate + Ammonia + CO2 + NADH + H+ (R01221, EC 1.4.1.27). Catalysed by glycine cleavage system P protein (glycine dehydrogenase) subunit 1: gcvPA (AASFL403_02365); glycine cleavage system P protein (glycine dehydrogenase) subunit 2: gcvPB (AASFL403_02360); dihydrolipoyl dehydrogenase: lpdA (AASFL403_04675), lpdA (AASFL403_06245); glycine cleavage system T protein (aminomethyltransferase): gcvT (AASFL403_02370); glycine cleavage system H protein: gcvH (AASFL403_02375).
  1,4-Dihydroxy-2-naphthoate + all-trans-Polyprenyl diphosphate <=> Demethylmenaquinol. all-trans-Polyprenyl diphosphate + 1,4-Dihydroxy-2-naphthoate <=> Demethylmenaquinol + Diphosphate + CO2 (R10757, EC 2.5.1.74). Catalysed by 1,4-dihydroxy-2-naphthoate polyprenyltransferase: ubiA (AASFL403_11365).
  Demethylmenaquinol <=> Menaquinol. Demethylmenaquinol + S-Adenosyl-L-methionine <=> Menaquinol + S-Adenosyl-L-homocysteine (R09736, EC 2.1.1.163). Catalysed by demethylmenaquinone methyltransferase / 2-methoxy-6-polyprenyl-1,4-benzoquinol methylase: AASFL403_04950.
  4-Hydroxybenzoate + all-trans-Polyprenyl diphosphate <=> 4-Hydroxy-3-polyprenylbenzoate. all-trans-Polyprenyl diphosphate + 4-Hydroxybenzoate <=> 4-Hydroxy-3-polyprenylbenzoate + Diphosphate (R05000, EC 2.5.1.39). Catalysed by 4-hydroxybenzoate polyprenyltransferase: AASFL403_04955.
  4-Hydroxy-3-polyprenylbenzoate <=> 2-Polyprenylphenol. 2-Polyprenylphenol + CO2 <=> 4-Hydroxy-3-polyprenylbenzoate (R04985, EC 4.1.1.98). Catalysed by 4-hydroxy-3-polyprenylbenzoate decarboxylase: AASFL403_11440; flavin prenyltransferase: ubiX.
  2-Methoxy-6-all-trans-polyprenyl-1,4-benzoquinol <=> 5-Methoxy-2-methyl-3-(all-trans-polyprenyl)benzene-1,4-diol. S-Adenosyl-L-methionine + 2-Methoxy-6-all-trans-polyprenyl-1,4-benzoquinol <=> S-Adenosyl-L-homocysteine + 5-Methoxy-2-methyl-3-(all-trans-polyprenyl)benzene-1,4-diol (R09737, EC 2.1.1.201). Catalysed by demethylmenaquinone methyltransferase / 2-methoxy-6-polyprenyl-1,4-benzoquinol methylase: AASFL403_04950.
  D-Fructose 6-phosphate <=> D-Mannose 6-phosphate. D-Mannose 6-phosphate <=> D-Fructose 6-phosphate (R00772, EC 5.3.1.8). Catalysed by mannose-6-phosphate isomerase: manA (AASFL403_12825); mannose-1-phosphate guanylyltransferase / mannose-6-phosphate isomerase: AASFL403_03130, AASFL403_16670.
  D-Mannose 1-phosphate <=> GDP-mannose. GTP + D-Mannose 1-phosphate <=> Diphosphate + GDP-mannose (R00885, EC 2.7.7.13). Catalysed by mannose-1-phosphate guanylyltransferase: AASFL403_11405; mannose-1-phosphate guanylyltransferase / mannose-6-phosphate isomerase: AASFL403_03130, AASFL403_16670.
  Anthraniloyl-CoA <=> 2-Methylquinolin-4-ol. Anthraniloyl-CoA + 2 Malonyl-CoA <=> 2-Methylquinolin-4-ol + 3 CO2 + 3 CoA (R12049, EC 2.3.1.-). Catalysed by acyl carrier protein: acpP (AASFL403_10370).
  Indoleglycerol phosphate <=> Indole. Indoleglycerol phosphate <=> Indole + D-Glyceraldehyde 3-phosphate (R02340, EC 4.2.1.20). Catalysed by tryptophan synthase alpha chain: trpA; tryptophan synthase beta chain: trpB.
  L-Methionine <=> S-Adenosyl-L-methionine. Orthophosphate + Diphosphate + S-Adenosyl-L-methionine <=> ATP + L-Methionine + H2O (R00177, EC 2.5.1.6). Catalysed by S-adenosylmethionine synthetase: metK (AASFL403_21765).
  Phosphoenolpyruvate <=> 3-Phosphonopyruvate (R00661, EC 5.4.2.9). Catalysed by phosphoenolpyruvate phosphomutase: AASFL403_21920.
  3-Phosphonopyruvate <=> Phosphonoacetaldehyde. 3-Phosphonopyruvate <=> Phosphonoacetaldehyde + CO2 (R04053, EC 4.1.1.82). Catalysed by phosphonopyruvate decarboxylase: AASFL403_21925.
  Fe-coproporphyrin III <=> Heme. Fe-coproporphyrin III + 2 Hydrogen peroxide <=> Heme + 2 CO2 + 4 H2O (R11522, EC 1.3.98.5). Catalysed by hydrogen peroxide-dependent heme synthase: AASFL403_01170.
  L-Arogenate <=> L-Phenylalanine. L-Arogenate <=> L-Phenylalanine + H2O + CO2 (R00691, EC 4.2.1.51). Catalysed by prephenate dehydratase: pheA.
  4,4'-Diaponeurosporenic acid <=> Glucosyl-4,4'-diaponeurosporenoate (R07655, EC 2.4.1.-). Catalysed by 4,4'-diaponeurosporenoate glycosyltransferase: AASFL403_07770.
  trans,trans-Farnesyl diphosphate <=> di-trans,poly-cis-Undecaprenyl diphosphate. trans,trans-Farnesyl diphosphate + 8 Isopentenyl diphosphate <=> di-trans,poly-cis-Undecaprenyl diphosphate + 8 Diphosphate (R06447, EC 2.5.1.31). Catalysed by undecaprenyl diphosphate synthase: AASFL403_09985.
  trans,trans-Farnesyl diphosphate <=> all-trans-Heptaprenyl diphosphate. trans,trans-Farnesyl diphosphate + 4 Isopentenyl diphosphate <=> all-trans-Heptaprenyl diphosphate + 4 Diphosphate (R09247, EC 2.5.1.30). Catalysed by heptaprenyl diphosphate synthase component 1: AASFL403_04945; heptaprenyl diphosphate synthase component 2: AASFL403_04970.
  Acyl-carrier protein + Malonyl-CoA <=> Malonyl-[acyl-carrier protein]. Malonyl-CoA + Acyl-carrier protein <=> CoA + Malonyl-[acyl-carrier protein] (R01626, EC 2.3.1.39). Catalysed by [acyl-carrier-protein] S-malonyltransferase: fabD (AASFL403_10380).
  Acetyl-CoA <=> Malonyl-CoA. ATP + Acetyl-CoA + HCO3- <=> ADP + Orthophosphate + Malonyl-CoA (R00742, EC 6.4.1.2). Catalysed by acetyl-CoA carboxylase, biotin carboxylase subunit: accC (AASFL403_04505); acetyl-CoA carboxylase carboxyl transferase subunit alpha: AASFL403_11610; acetyl-CoA carboxylase carboxyl transferase subunit beta: accD (AASFL403_11615); acetyl-CoA carboxylase biotin carboxyl carrier protein: accB (AASFL403_04500).
  Acetaldehyde <=> Acetate. Acetaldehyde + NAD+ + H2O <=> Acetate + NADH + H+ (R00710, EC 1.2.1.3). Catalysed by aldehyde dehydrogenase (NAD+): AASFL403_07780, AASFL403_09455, AASFL403_17140.
  Acetate <=> Acetyl-CoA. ATP + Acetate + CoA <=> AMP + Diphosphate + Acetyl-CoA (R00235, EC 6.2.1.1). Catalysed by acetyl-CoA synthetase: AASFL403_08075, acsA (AASFL403_08955).
  cis-beta-D-Glucosyl-2-hydroxycinnamate <=> cis-2-Hydroxycinnamate. cis-beta-D-Glucosyl-2-hydroxycinnamate + H2O <=> cis-2-Hydroxycinnamate + D-Glucose (R04998, EC 3.2.1.21). Catalysed by beta-glucosidase: AASFL403_03955, bglX (AASFL403_08895), AASFL403_14025, AASFL403_18080, AASFL403_21070.
  Malonyl-CoA <=> Dodecanoyl-[acyl-carrier protein]. Malonyl-CoA + Acetyl-CoA <=> Dodecanoyl-[acyl-carrier protein] (R11671). Catalysed by 3-oxoacyl-[acyl-carrier protein] reductase: AASFL403_01075, AASFL403_07755, AASFL403_09845, fabG (AASFL403_10375), AASFL403_15200, AASFL403_17865; enoyl-[acyl-carrier protein] reductase I: fabI (AASFL403_02280); [acyl-carrier-protein] S-malonyltransferase: fabD.
  Glycerone phosphate <=> sn-Glycerol 1-phosphate. sn-Glycerol 1-phosphate + NAD+ <=> Glycerone phosphate + NADH + H+ (R05679, EC 1.1.1.261). Catalysed by glycerol-1-phosphate dehydrogenase [NAD(P)+]: AASFL403_11360.
  sn-Glycerol 1-phosphate <=> Heptaprenylglyceryl phosphate. sn-Glycerol 1-phosphate + all-trans-Heptaprenyl diphosphate <=> Heptaprenylglyceryl phosphate + Diphosphate (R12699, EC 2.5.1.-). Catalysed by heptaprenylglyceryl phosphate synthase: AASFL403_22205.
  Heptaprenylglycerol <=> Diacetylheptaprenylglycerol. Heptaprenylglycerol + 2 Acetyl-CoA <=> Diacetylheptaprenylglycerol + 2 CoA (R12701, EC 2.3.1.-). Catalysed by heptaprenylglycerol acetyltransferase: AASFL403_18305.
  Glycerone phosphate <=> sn-Glycerol 1-phosphate. sn-Glycerol 1-phosphate + NADP+ <=> Glycerone phosphate + NADPH + H+ (R05680, EC 1.1.1.261). Catalysed by glycerol-1-phosphate dehydrogenase [NAD(P)+]: AASFL403_11360.
  Pyruvate <=> Phosphoenolpyruvate. ATP + Pyruvate <=> ADP + Phosphoenolpyruvate (R00200, EC 2.7.1.40). Catalysed by pyruvate kinase: pyk (AASFL403_11605), pyk (AASFL403_17850).
  Pyruvate <=> Acetyl-CoA. Pyruvate + CoA + NAD+ <=> Acetyl-CoA + CO2 + NADH + H+ (R00209, EC 1.2.1.104). Catalysed by pyruvate dehydrogenase E1 component subunit alpha: pdhA (AASFL403_06230); pyruvate dehydrogenase E1 component subunit beta: acoB (AASFL403_06235); dihydrolipoyl dehydrogenase: lpdA; pyruvate dehydrogenase E2 component (dihydrolipoyllysine-residue acetyltransferase): AASFL403_06240.
  4-Coumarate <=> 4-Hydroxystyrene. 4-Coumarate <=> 4-Hydroxystyrene + CO2 (R02952, EC 4.1.1.102). Catalysed by flavin prenyltransferase: ubiX.
  L-Tyrosine <=> 3-(4-Hydroxyphenyl)pyruvate. L-Tyrosine + 2-Oxoglutarate <=> 3-(4-Hydroxyphenyl)pyruvate + L-Glutamate (R00734, EC 2.6.1.9). Catalysed by histidinol-phosphate aminotransferase: hisC.
  Dimethylallyl diphosphate <=> tRNA containing 6-isopentenyladenosine. Dimethylallyl diphosphate + tRNA adenine <=> Diphosphate + tRNA containing 6-isopentenyladenosine (R01122, EC 2.5.1.75). Catalysed by tRNA dimethylallyltransferase: miaA (AASFL403_05980).
  Dimethylallyl diphosphate <=> 1-Hydroxy-2-methyl-2-butenyl 4-diphosphate. Dimethylallyl diphosphate + 2 Oxidized ferredoxin + H2O <=> 1-Hydroxy-2-methyl-2-butenyl 4-diphosphate + 2 Reduced ferredoxin + 2 H+ (R08210, EC 1.17.7.4). Catalysed by 4-hydroxy-3-methylbut-2-en-1-yl diphosphate reductase: AASFL403_12460.
  Chorismate <=> 3-[(1-Carboxyvinyl)oxy]benzoate. Chorismate <=> 3-[(1-Carboxyvinyl)oxy]benzoate + H2O (R10666, EC 4.2.1.151). Catalysed by chorismate dehydratase: AASFL403_04965.
  3-[(1-Carboxyvinyl)oxy]benzoate <=> 6-Amino-6-deoxyfutalosine. S-Adenosyl-L-methionine + 3-[(1-Carboxyvinyl)oxy]benzoate + H2O <=> 6-Amino-6-deoxyfutalosine + L-Methionine + HCO3- (R10667, EC 2.5.1.120). Catalysed by aminodeoxyfutalosine synthase: mqnE (AASFL403_01095).
  Dehypoxanthine futalosine <=> Cyclic dehypoxanthine futalosine. Dehypoxanthine futalosine + S-Adenosyl-L-methionine <=> Cyclic dehypoxanthine futalosine + 5'-Deoxyadenosine + L-Methionine (R08588, EC 1.21.98.1). Catalysed by cyclic dehypoxanthinyl futalosine synthase: mqnC (AASFL403_12520).
  Cyclic dehypoxanthine futalosine <=> 1,4-Dihydroxy-6-naphthoate. Cyclic dehypoxanthine futalosine <=> 1,4-Dihydroxy-6-naphthoate + Glycerone (R08589, EC 4.1.99.29). Catalysed by 5,8-dihydroxy-2-naphthoate synthase: AASFL403_14760.
  Menaquinone <=> Menaquinol. Menaquinone + H+ + NADH <=> Menaquinol + NAD+ (R02964, EC 1.6.5.2). Catalysed by NAD(P)H dehydrogenase (quinone): AASFL403_21140; NAD(P)H dehydrogenase (quinone): AASFL403_02965.
  Futalosine <=> Dehypoxanthine futalosine. Futalosine + H2O <=> Dehypoxanthine futalosine + Hypoxanthine (R08587, EC 3.2.2.26). Catalysed by futalosine hydrolase: AASFL403_14755.
  Isochorismate <=> Salicylate. Isochorismate <=> Salicylate + Pyruvate (R06602, EC 4.2.99.21). Catalysed by isochorismate pyruvate lyase: AASFL403_16235.
  Phylloquinol <=> Phylloquinone. Phylloquinone + NADH + H+ <=> Phylloquinol + NAD+ (R03816, EC 1.6.5.2). Catalysed by NAD(P)H dehydrogenase (quinone): AASFL403_21140; NAD(P)H dehydrogenase (quinone): AASFL403_02965.
  (S)-2-Acetolactate <=> (R)-Acetoin. (S)-2-Acetolactate <=> (R)-Acetoin + CO2 (R02948, EC 4.1.1.5). Catalysed by acetolactate decarboxylase: budA (AASFL403_13945).
  2-Oxoglutarate <=> Succinyl-CoA. 2-Oxoglutarate + CoA + NAD+ <=> Succinyl-CoA + CO2 + NADH + H+ (R08549, EC 1.2.1.105). Catalysed by 2-oxoglutarate dehydrogenase E1 component: AASFL403_09540; dihydrolipoyl dehydrogenase: lpdA; 2-oxoglutarate dehydrogenase E2 component (dihydrolipoamide succinyltransferase): odhB (AASFL403_09535).
  L-Glutamate <=> 2-Oxoglutarate. 2 L-Glutamate + NADP+ <=> L-Glutamine + 2-Oxoglutarate + NADPH + H+ (R00114, EC 1.4.1.13). Catalysed by glutamate synthase (NADPH) large chain: gltB (AASFL403_13690); glutamate synthase (NADPH) small chain: gltD (AASFL403_06270).
  L-Glutamate <=> L-Glutamyl 5-phosphate. ATP + L-Glutamate <=> ADP + L-Glutamyl 5-phosphate (R00239, EC 2.7.2.11). Catalysed by glutamate 5-kinase: AASFL403_05225.
  L-Glutamate <=> N-Acetyl-L-glutamate. Acetyl-CoA + L-Glutamate <=> CoA + N-Acetyl-L-glutamate (R00259, EC 2.3.1.1). Catalysed by amino-acid N-acetyltransferase: AASFL403_03370; glutamate N-acetyltransferase / amino-acid N-acetyltransferase: argJ (AASFL403_21975).
  N-Acetyl-L-glutamate <=> N-Acetyl-L-glutamate 5-phosphate. ATP + N-Acetyl-L-glutamate <=> ADP + N-Acetyl-L-glutamate 5-phosphate (R02649, EC 2.7.2.8). Catalysed by acetylglutamate kinase: AASFL403_21980.
  L-Glutamate + L-Aspartate 4-semialdehyde <=> 2-Oxoglutarate + L-2,4-Diaminobutanoate (R06977, EC 2.6.1.76). Catalysed by diaminobutyrate-2-oxoglutarate transaminase: AASFL403_08185.
  Uroporphyrinogen I <=> Coproporphyrinogen I. Uroporphyrinogen I <=> Coproporphyrinogen I + 4 CO2 (R04972, EC 4.1.1.37). Catalysed by uroporphyrinogen decarboxylase: hemE.
  Coproporphyrinogen III <=> Coproporphyrin III. Coproporphyrinogen III + 3 Oxygen <=> Coproporphyrin III + 3 Hydrogen peroxide (R04178, EC 1.3.3.15). Catalysed by protoporphyrinogen/coproporphyrinogen III oxidase: hemG.
  Heme <=> Heme O. Heme + H2O + trans,trans-Farnesyl diphosphate <=> Heme O + Diphosphate (R07411, EC 2.5.1.141). Catalysed by heme o synthase: cyoE (AASFL403_00965), cyoE (AASFL403_07485).
  Heme <=> 5-Oxo-delta-bilirubin. Heme + 5 Reduced acceptor + 4 Oxygen <=> 5-Oxo-delta-bilirubin + Fe2+ + Formaldehyde + 5 Acceptor + 4 H2O (R10468, EC 1.14.99.48). Catalysed by heme oxygenase (staphylobilin-producing): AASFL403_00475, AASFL403_05420.
  3-Phospho-D-glycerate <=> 3-Phospho-D-glyceroyl phosphate. ATP + 3-Phospho-D-glycerate <=> ADP + 3-Phospho-D-glyceroyl phosphate (R01512, EC 2.7.2.3). Catalysed by phosphoglycerate kinase: AASFL403_18160.
  3-Phospho-D-glycerate <=> 3-Phosphonooxypyruvate. 3-Phospho-D-glycerate + NAD+ <=> 3-Phosphonooxypyruvate + NADH + H+ (R01513, EC 1.1.1.95). Catalysed by D-3-phosphoglycerate dehydrogenase / 2-oxoglutarate reductase: AASFL403_03305, serA (AASFL403_04860).
  L-Serine <=> Pyruvate. L-Serine <=> Pyruvate + Ammonia (R00220, EC 4.3.1.17, 4.3.1.19). Catalysed by L-serine dehydratase: sdaAB (AASFL403_03145), sdaAA (AASFL403_03150); threonine dehydratase: ilvA (AASFL403_15710).
  L-Serine <=> O-Phospho-L-serine. O-Phospho-L-serine + H2O <=> L-Serine + Orthophosphate (R00582, EC 3.1.3.3). Catalysed by phosphoserine phosphatase: ysaA (AASFL403_06085).
  O-Phospho-L-serine <=> 3-Phosphonooxypyruvate. O-Phospho-L-serine + 2-Oxoglutarate <=> 3-Phosphonooxypyruvate + L-Glutamate (R04173, EC 2.6.1.52). Catalysed by phosphoserine aminotransferase: serC (AASFL403_12445).
  L-Cystathionine <=> L-Cysteine. L-Cystathionine + H2O <=> L-Cysteine + Ammonia + 2-Oxobutanoate (R01001, EC 4.4.1.1). Catalysed by cystathionine gamma-lyase / homocysteine desulfhydrase: AASFL403_08255.
  L-Cystathionine <=> L-Homocysteine. L-Cystathionine + H2O <=> L-Homocysteine + Ammonia + Pyruvate (R01286, EC 4.4.1.13). Catalysed by cysteine-S-conjugate beta-lyase: AASFL403_12525; cysteine-S-conjugate beta-lyase: AASFL403_01590.
  L-Homocysteine <=> L-Methionine. 5-Methyltetrahydrofolate + L-Homocysteine <=> Tetrahydrofolate + L-Methionine (R00946, EC 2.1.1.13). Catalysed by 5-methyltetrahydrofolate--homocysteine methyltransferase: metH (AASFL403_06095); methionine synthase / methylenetetrahydrofolate reductase (NADH): AASFL403_04150.
  2-(2'-Methylthio)ethylmalic acid <=> 3-(2'-Methylthio)ethylmalic acid (R08620, EC 4.2.1.170). Catalysed by 3-isopropylmalate/(R)-2-methylmalate dehydratase large subunit: leuC.
  2-Oxo-5-methylthiopentanoic acid <=> Homomethionine. 2-Oxo-5-methylthiopentanoic acid + L-Amino acid <=> Homomethionine + 2-Oxo acid (R08622, EC 2.6.1.-). Catalysed by branched-chain amino acid aminotransferase: AASFL403_19950.
  L-Homocysteine <=> L-Methionine. 5-Methyltetrahydropteroyltri-L-glutamate + L-Homocysteine <=> Tetrahydropteroyltri-L-glutamate + L-Methionine (R04405, EC 2.1.1.14). Catalysed by 5-methyltetrahydropteroyltriglutamate--homocysteine methyltransferase: metE (AASFL403_09485).
  L-Homocysteine <=> L-Methionine. S-Methyl-L-methionine + L-Homocysteine <=> 2 L-Methionine (R11063, EC 2.1.1.10). Catalysed by homocysteine S-methyltransferase: mmuM (AASFL403_19760).
  D-Glycerate <=> 2-Phospho-D-glycerate. D-Glycerate + ATP <=> 2-Phospho-D-glycerate + ADP (R08572, EC 2.7.1.165). Catalysed by glycerate 2-kinase: AASFL403_19455.
  2-Phospho-D-glycerate <=> Phosphoenolpyruvate. 2-Phospho-D-glycerate <=> Phosphoenolpyruvate + H2O (R00658, EC 4.2.1.11). Catalysed by enolase 1/2/3: eno (AASFL403_18145).
  2-Phospho-D-glycerate <=> 3-Phospho-D-glycerate (R01518, EC 5.4.2.11, 5.4.2.12). Catalysed by 2,3-bisphosphoglycerate-dependent phosphoglycerate mutase: AASFL403_15035, gpmA (AASFL403_20570); 2,3-bisphosphoglycerate-independent phosphoglycerate mutase: gpmI (AASFL403_18150); 2,3-bisphosphoglycerate-dependent phosphoglycerate mutase: AASFL403_01405.
  Ammonia <=> L-Glutamine. L-Glutamine + H2O <=> L-Glutamate + Ammonia (R00256, EC 3.5.1.2, 6.3.5.5). Catalysed by glutaminase: glsA (AASFL403_21370); carbamoyl-phosphate synthase large subunit: carB; carbamoyl-phosphate synthase small subunit: AASFL403_03770; phosphoribosylformylglycinamidine synthase subunit PurQ / glutaminase: purQ (AASFL403_15855).
  L-Proline <=> (S)-1-Pyrroline-5-carboxylate. L-Proline + NAD+ <=> (S)-1-Pyrroline-5-carboxylate + NADH + H+ (R01248, EC 1.5.1.2). Catalysed by pyrroline-5-carboxylate reductase: proC (AASFL403_05215).
  L-Proline <=> (S)-1-Pyrroline-5-carboxylate. L-Proline + NADP+ <=> (S)-1-Pyrroline-5-carboxylate + NADPH + H+ (R01251, EC 1.5.1.2). Catalysed by pyrroline-5-carboxylate reductase: proC.
  ATP + Glycerol <=> ADP + sn-Glycerol 3-phosphate (R00847, EC 2.7.1.30). Catalysed by glycerol kinase: glpK (AASFL403_00225).
  Links Glycerol and Glycerone. Glycerol + NAD+ <=> Glycerone + NADH + H+ (R01034, EC 1.1.1.6). Catalysed by glycerol dehydrogenase: AASFL403_10935, AASFL403_15625.
  Links D-Glyceraldehyde and D-Glycerate. D-Glyceraldehyde + NAD+ + H2O <=> D-Glycerate + NADH + H+ (R01752, EC 1.2.1.3). Catalysed by aldehyde dehydrogenase (NAD+): AASFL403_07780, AASFL403_09455, AASFL403_17140.
  Links Triacylglycerol and 1,2-Diacyl-sn-glycerol. Triacylglycerol + H2O <=> 1,2-Diacyl-sn-glycerol + Fatty acid (R02250, EC 3.1.1.3). Catalysed by triacylglycerol lipase: AASFL403_21520.
  CDP-diacylglycerol <=> Phosphatidylserine. CDP-diacylglycerol + L-Serine <=> CMP + Phosphatidylserine (R01800, EC 2.7.8.8). Catalysed by CDP-diacylglycerol---serine O-phosphatidyltransferase: pssA (AASFL403_19390), pssA (AASFL403_22325).
  Phosphatidylserine <=> Phosphatidylethanolamine. Phosphatidylserine <=> Phosphatidylethanolamine + CO2 (R02055, EC 4.1.1.65). Catalysed by phosphatidylserine decarboxylase: asd (AASFL403_01400).
  Phosphatidate <=> CDP-diacylglycerol. CTP + Phosphatidate <=> Diphosphate + CDP-diacylglycerol (R01799, EC 2.7.7.41). Catalysed by phosphatidate cytidylyltransferase: AASFL403_09980, AASFL403_19350.
  Phosphatidate <=> 1-Acyl-sn-glycerol 3-phosphate. Phosphatidate + CoA <=> 1-Acyl-sn-glycerol 3-phosphate + Acyl-CoA (R02241, EC 2.3.1.51). Catalysed by 1-acyl-sn-glycerol-3-phosphate acyltransferase: AASFL403_04900.
  1,2-Diacyl-sn-glycerol <=> Phosphatidate. ATP + 1,2-Diacyl-sn-glycerol <=> ADP + Phosphatidate (R02240, EC 2.7.1.107). Catalysed by diacylglycerol kinase (ATP): AASFL403_15510.
  ADP <=> ATP. ATP + NDP <=> ADP + Nucleoside triphosphate (R00331, EC 2.7.4.6). Catalysed by nucleoside-diphosphate kinase: ndk (AASFL403_04975).
